One subsystem of 378_genome (pavan-kumar-s/community_modelling), a genome-scale metabolic model of an organism or community that the file does not name: 4 reactions and 24 genes.

- H2O + ATP -> H+ + ADP + Phosphate in the cytosol. ATP phosphohydrolase (protein-secreting) (EC 7.6.2.2, 3.6.3.44), encoded by (NODE_1_626098_627843 or NODE_4_107626_106124) and NODE_1_565489_563963 and NODE_1_334887_333607 and (NODE_1_627863_629176 or NODE_4_112250_110745) and (NODE_1_189017_190075 or NODE_4_106073_105225) and NODE_1_629191_629769 and NODE_1_624624_625211 and (NODE_1_658238_661069 or NODE_3_891968_889176) and NODE_1_2500518_2501261 and (NODE_1_2154787_2152961 or NODE_1_1754263_1753085 or NODE_1_1065378_1066868 or NODE_2_192741_191950 or NODE_2_969866_972028 or NODE_2_657953_660127 or NODE_2_316095_314647 or NODE_3_379641_377452).
- H2O + UDP-N-acetylglucosamine -> UDP + N-Acetyl-D-mannosamine in the cytosol. UDP-N-acetyl-D-glucosamine 2-epimerase (EC 5.1.3.14), encoded by NODE_1_1462354_1461215 or NODE_1_1318553_1317387 or NODE_3_181910_180789.
- UDP-N-acetylglucosamine <-> UDP-N-acetyl-D-mannosamine in the cytosol. UDP-N-acetyl-D-glucosamine 2-epimerase (EC 5.1.3.14), encoded by NODE_1_1462354_1461215 or NODE_1_1318553_1317387 or NODE_3_181910_180789.
- H2O + UDP-N-acetyl-D-mannosamine -> UDP + N-Acetyl-D-mannosamine in the cytosol. N-acetyl-D-mannosamine N-acetylmannosaminohydrolase (EC 5.1.3.14), encoded by NODE_1_1462354_1461215 or NODE_1_1318553_1317387 or NODE_3_181910_180789.

Genes: NODE_1_626098_627843, NODE_4_107626_106124, NODE_1_565489_563963, NODE_1_334887_333607, NODE_1_627863_629176, NODE_4_112250_110745, NODE_1_189017_190075, NODE_4_106073_105225, NODE_1_629191_629769, NODE_1_624624_625211, NODE_1_658238_661069, NODE_3_891968_889176, NODE_1_2500518_2501261, NODE_1_2154787_2152961, NODE_1_1754263_1753085, NODE_1_1065378_1066868, NODE_2_192741_191950, NODE_2_969866_972028, NODE_2_657953_660127, NODE_2_316095_314647, NODE_3_379641_377452, NODE_1_1462354_1461215, NODE_1_1318553_1317387, NODE_3_181910_180789

Subsystem: poly(ribitol phosphate) wall teichoic acid biosynthesis I (B. subtilis)